Cardiolipin Biosynthesis CL(a-13:0/i-16:0/i-13:0/i-14:0)[rac] (SMP0513683, PW540407)

Organism: Mus musculus
Category: Metabolite Pathway / Metabolic
Propagated by homology from PW455884

Reactions among these elements
1. Dihydroxyacetone phosphate + NADH => Glycerol 3-phosphate + NAD; enzyme: Glycerol-3-phosphate dehydrogenase [NAD(+)], cytoplasmic (Gpd1)
2. Anteisotridecanoyl-CoA + Glycerol 3-phosphate => Coenzyme A + LysoPA(a-13:0/0:0); enzyme: Glycerol-3-phosphate acyltransferase
3. LysoPA(a-13:0/0:0) + Isohexadecanoyl-CoA => PA(a-13:0/i-16:0) + Coenzyme A; enzyme: 1-Acyl-sn-glycerol-3-phosphate acyltransferase epsilon
4. Cytidine triphosphate + PA(a-13:0/i-16:0) => Pyrophosphate + CDP-DG(a-13:0/i-16:0); enzyme: Phosphatidate cytidylyltransferase 2
5. CDP-DG(a-13:0/i-16:0) + Glycerol 3-phosphate => PGP(a-13:0/i-16:0) + Cytidine monophosphate; enzyme: CDP-diacylglycerol--glycerol-3-phosphate 3-phosphatidyltransferase, mitochondrial

Proteins
Glycerol-3-phosphate dehydrogenase [NAD(+)], cytoplasmic (Gpd1, P13707); Glycerol-3-phosphate dehydrogenase [NAD(+)], cytoplasmic (Gpd1, Q5DTS5); 1-Acyl-sn-glycerol-3-phosphate acyltransferase epsilon (Agpat5, Q9D1E8); 1-acyl-sn-glycerol-3-phosphate acyltransferase epsilon (Agpat5, Q8CGN6); Phosphatidate cytidylyltransferase 2 (Cds2, Q99L43); Phosphatidate cytidylyltransferase 2 (Cds2, Q6NSU1); CDP-diacylglycerol--glycerol-3-phosphate 3-phosphatidyltransferase, mitochondrial (Pgs1, Q8BHF7); CDP-diacylglycerol--glycerol-3-phosphate 3-phosphatidyltransferase, mitochondrial (Pgs1, Q8R4R7); Phosphatidylglycerophosphatase and protein-tyrosine phosphatase 1 (Ptpmt1, Q66GT5); Phosphatidylglycerophosphatase and protein-tyrosine phosphatase 1 (Ptpmt1, Q9D622); Glycerol-3-phosphate acyltransferase; Cardiolipin synthase

Genes in the diagram
Gpam, Crls1

Metabolites
Anteisotridecanoyl-CoA; CDP-DG(a-13:0/i-16:0); CDP-DG(i-13:0/i-14:0); Coenzyme A; Cytidine monophosphate; Cytidine triphosphate; Dihydroxyacetone phosphate; Glycerol 3-phosphate; Hydrogen Ion; Isohexadecanoyl-CoA; LysoPA(a-13:0/0:0); NAD; NADH; PA(a-13:0/i-16:0); PG(16:0/16:0); PGP(a-13:0/i-16:0); Phosphate; Pyrophosphate; Water

Summary
Cardiolipin (CL) is an important component of the inner mitochondrial membrane where it constitutes about 20% of the total lipid composition. It is essential for the optimal function of numerous enzymes that are involved in mitochondrial energy metabolism (Wikipedia). Cardiolipin biosynthesis occurs mainly in the mitochondria, but there also exists an alternative synthesis route for CDP-diacylglycerol that takes place in the endoplasmic reticulum. This second route may supplement this pathway. All membrane-localized enzymes are coloured dark green in the image. First, dihydroxyacetone phosphate (or glycerone phosphate) from glycolysis is used by the cytosolic enzyme glycerol-3-phosphate dehydrogenase [NAD(+)] to synthesize sn-glycerol 3-phosphate. Second, the mitochondrial outer membrane enzyme glycerol-3-phosphate acyltransferase esterifies an acyl-group to the sn-1 position of sn-glycerol 3-phosphate to form 1-acyl-sn-glycerol 3-phosphate (lysophosphatidic acid or LPA). Third, the enzyme 1-acyl-sn-glycerol-3-phosphate acyltransferase converts LPA into phosphatidic acid (PA or 1,2-diacyl-sn-glycerol 3-phosphate) by esterifying an acyl-group to the sn-2 position of the glycerol backbone. PA is then transferred to the inner mitochondrial membrane to continue cardiolipin synthesis. Fourth, magnesium-dependent phosphatidate cytidylyltransferase catalyzes the conversion of PA into CDP-diacylglycerol. Fifth, CDP-diacylglycerol--glycerol-3-phosphate 3-phosphatidyltransferase synthesizes phosphatidylglycerophosphate (PGP). Sixth, phosphatidylglycerophosphatase and protein-tyrosine phosphatase dephosphorylates PGP to form phosphatidylglycerol (PG). Last, cardiolipin synthase catalyzes the synthesis of cardiolipin by transferring a phosphatidyl group from a second CDP-diacylglycerol to PG. It requires a divalent metal cation cofactor.

References
PMID 3027100, PMID 3755721, PMID 3015943, PMID 1721057, PMID 16682971, PMID 16141072